One subsystem of 56425.4 (emmamglass/ProbioticsAndWomensHealth), a genome-scale metabolic model of Mycobacterium bohemicum: 5 reactions and 17 genes.
The model file names no subsystems; reactions are grouped by the subsystem or pathway that their identifiers have in BiGG, VMH, KEGG or MetaCyc, so a group may be only a fragment of its pathway.
The model names genes by KEGG entries, such as fre:Franean1_0608. These are probably homologs, not this organism's own genes.

1. Dienelactone Hydrolase, EC 3.1.1.45
   2-Chloro-5-methyl-cis-dienelactone + H2O <=> 2-Chloro-5-methylmaleylacetate + H+  (cytosol)
   Genes: fre:Franean1_0608 or tpx:Turpa_0281 or mit:OCO_24360 or kal:KALB_5842 or mfa:Mfla_2602 or mkn:MKAN_08250 or mav:MAV_3654

2. Dienelactone Hydrolase, EC 3.1.1.45
   3-Chloro-2-methylmaleylacetate + H+ => 3-Chloro-2-methyldienelactone + H2O  (cytosol)
   Genes: fre:Franean1_0608 or tpx:Turpa_0281 or mit:OCO_24360 or kal:KALB_5842 or mfa:Mfla_2602 or mkn:MKAN_08250 or mav:MAV_3654

3. R05599, EC 4.2.1.-
   E-Phenylitaconyl-CoA + H2O <=> (Hydroxymethylphenyl)succinyl-CoA  (cytosol)
   Genes: mav:MAV_2740 or fal:FRAAL3397 or smic:SmB9_10450

4. rxn03867, EC 2.3.1.-, 2.3.1.M17
   Benzoylsuccinyl-CoA + CoA <=> Succinyl-CoA + Benzoyl-CoA  (cytosol)
   Genes: tcl:Tchl_1385 or azi:AzCIB_4526 or dov:DSCO28_65760

5. rxn03868, EC 2.8.3.15
   Benzylsuccinate + Succinyl-CoA <=> Benzylsuccinyl-CoA + Succinate  (cytosol)
   Genes: vei:Veis_4269 or amq:AMETH_4630 or hdh:G5B40_14185 or bbr:BB4334

Genes: vei:Veis_4269, amq:AMETH_4630, hdh:G5B40_14185, bbr:BB4334, fre:Franean1_0608, tpx:Turpa_0281, mit:OCO_24360, kal:KALB_5842, mfa:Mfla_2602, mkn:MKAN_08250, mav:MAV_3654, mav:MAV_2740, fal:FRAAL3397, smic:SmB9_10450, tcl:Tchl_1385, azi:AzCIB_4526, dov:DSCO28_65760

Subsystem: Toluene degradation